A KEGG organism pathway
Organism: Pseudocercospora fijiensis (Eukaryotes > Fungi > Ascomycetes > Dothideomycetes)
The steps and any description are KEGG's general ones. This genome's genes are matched to them by orthology.

## Reaction sequence 1
1. Sulfate => Adenylyl sulfate. ATP + Sulfate <=> Diphosphate + Adenylyl sulfate (R00529, EC 2.7.7.4). Catalysed by sulfate adenylyltransferase: MYCFIDRAFT_71635.
2. Adenylyl sulfate => 3'-Phosphoadenylyl sulfate. ATP + Adenylyl sulfate <=> ADP + 3'-Phosphoadenylyl sulfate (R00509, EC 2.7.1.25). Catalysed by adenylylsulfate kinase: MYCFIDRAFT_48057.
3. 3'-Phosphoadenylyl sulfate => Sulfite. Thioredoxin + 3'-Phosphoadenylyl sulfate <=> Thioredoxin disulfide + Sulfite + Adenosine 3',5'-bisphosphate (R02021, EC 1.8.4.8). Catalysed by phosphoadenosine phosphosulfate reductase: MYCFIDRAFT_194737.
4. Sulfite => Hydrogen sulfide. Hydrogen sulfide + 3 NADP+ + 3 H2O <=> Sulfite + 3 NADPH + 3 H+ (R00858, EC 1.8.1.2). Catalysed by sulfite reductase (NADPH) flavoprotein alpha-component: MYCFIDRAFT_55769; sulfite reductase (NADPH) hemoprotein beta-component: MYCFIDRAFT_72062.

## Further reactions
Hydrogen sulfide => L-Cysteine. O-Acetyl-L-serine + Hydrogen sulfide <=> L-Cysteine + Acetate (R00897, EC 2.5.1.47). Catalysed by cysteine synthase: MYCFIDRAFT_34905, MYCFIDRAFT_88416; O-acetylhomoserine/O-acetylserine sulfhydrylase: MYCFIDRAFT_161434, MYCFIDRAFT_195138.

Name of this pathway: Sulfur cycle - Pseudocercospora fijiensis
KEGG pathway pfj01320
Class: Pathway map

## Modules complete in this genome
Assimilatory sulfate reduction, sulfate => H2S (M00176)
